One subsystem of ul2_transposed_filled_constrained (YahyaFarooqi/AntiGEM), a genome-scale metabolic model of Bacillus subtilis subsp. subtilis str. 168: 17 reactions and 10 genes.
The model file names no subsystems; reactions are grouped by the subsystem or pathway that their identifiers have in BiGG, VMH, KEGG or MetaCyc, so a group may be only a fragment of its pathway.

- Acetyl-CoA + Butanoyl-CoA => 3-Oxohexanoyl-CoA + CoA in the cytosol. Acetyl-CoA C-acyltransferase (butanoyl-CoA) (r) (EC 2.3.1.9, 2.3.1.16), encoded by fadA [BSU32830].
- 3-Oxohexanoyl-CoA + H+ + NADH => (S)-3-Hydroxyhexanoyl-CoA + NAD+ in the cytosol. 3-hydroxyacyl-CoA dehydrogenase (3-oxohexanoyl-CoA) (EC 1.1.1.35, 1.1.1.211), encoded by fadN [BSU32840].
- (S)-3-Hydroxyhexanoyl-CoA => H2O + Trans-Hex-2-enoyl-CoA in the cytosol. 3-hydroxyacyl-CoA dehydratase (3-hydroxyhexanoyl-CoA) (EC 4.2.1.17, 4.2.1.74), encoded by fadB [BSU28540] or ldeF [BSU18220].
- Acetyl-CoA + Hexanoyl-CoA (n-C6:0CoA) => 3-Oxooctanoyl-CoA + CoA in the cytosol. Acetyl-CoA C-acyltransferase (hexanoyl-CoA) (r) (EC 2.3.1.9), encoded by fadA [BSU32830].
- 3-Oxooctanoyl-CoA + H+ + NADH => (S)-3-Hydroxyoctanoyl-CoA + NAD+ in the cytosol. 3-hydroxyacyl-CoA dehydrogenase (3-oxooctanoyl-CoA) (EC 1.1.1.35, 1.1.1.211), encoded by fadN [BSU32840].
- (S)-3-Hydroxyoctanoyl-CoA => H2O + Trans-Oct-2-enoyl-CoA in the cytosol. 3-hydroxyacyl-CoA dehydratase (3-hydroxyoctanoyl-CoA) (EC 4.2.1.17, 4.2.1.74), encoded by ldeF [BSU18220] or fadB [BSU28540].
- Acetyl-CoA + Octanoyl-CoA (n-C8:0CoA) => 3-Oxodecanoyl-CoA + CoA in the cytosol. Acetyl-CoA C-acyltransferase (octanoyl-CoA) (r) (EC 2.3.1.9, 2.3.1.16), encoded by fadA [BSU32830].
- 3-Oxodecanoyl-CoA + H+ + NADH => (S)-3-Hydroxydecanoyl-CoA + NAD+ in the cytosol. 3-hydroxyacyl-CoA dehydrogenase (3-oxodecanoyl-CoA) (EC 1.1.1.35, 1.1.1.211), encoded by fadN [BSU32840].
- (S)-3-Hydroxydecanoyl-CoA => Trans-Dec-2-enoyl-CoA + H2O in the cytosol. 3-hydroxyacyl-CoA dehydratase (3-hydroxydecanoyl-CoA) (EC 4.2.1.17, 4.2.1.74), encoded by ldeF [BSU18220] or fadB [BSU28540].
- Acetyl-CoA + Tetradecanoyl-CoA (n-C14:0CoA) => 3-Oxohexadecanoyl-CoA + CoA in the cytosol. Acetyl-CoA C-acyltransferase (tetradecanoyl-CoA) (r) (EC 2.3.1.9, 2.3.1.16, 2.3.1.155), encoded by fadA [BSU32830].
- 3-Oxohexadecanoyl-CoA + H+ + NADH => (S)-3-Hydroxyhexadecanoyl-CoA + NAD+ in the cytosol. 3-hydroxyacyl-CoA dehydrogenase (3-oxohexadecanoyl-CoA) (EC 1.1.1.35, 1.1.1.211), encoded by fadN [BSU32840].
- (S)-3-Hydroxyhexadecanoyl-CoA => H2O + Trans-Hexadec-2-enoyl-CoA in the cytosol. 3-hydroxyacyl-CoA dehydratase (3-hydroxyhexadecanoyl-CoA) (EC 4.2.1.17, 4.2.1.74), encoded by ldeF [BSU18220] or fadB [BSU28540].
- 2 Acetyl-CoA => Acetoacetyl-CoA + CoA in the cytosol. Acetyl-CoA C-acetyltransferase (EC 2.3.1.9), encoded by mmgA [BSU24170].
- Acetyl-CoA + ATP + Bicarbonate => ADP + H+ + Malonyl CoA + Phosphate in the cytosol. Acetyl-CoA carboxylase (EC 6.4.1.2), encoded by accA [BSU29200] and accD [BSU29210] and accB [BSU24350] and accC [BSU24340] and birA [BSU22440].
- 3-Oxododecanoyl-CoA + H+ + NADH => (S)-3-Hydroxydodecanoyl-CoA + NAD+ in the cytosol. 3-hydroxyacyl-CoA dehydrogenase (3-oxododecanoyl-CoA) (EC 1.1.1.35, 1.1.1.211), encoded by fadN [BSU32840].
- 3-Oxotetradecanoyl-CoA + H+ + NADH => (S)-3-Hydroxytetradecanoyl-CoA + NAD+ in the cytosol. 3-hydroxyacyl-CoA dehydrogenase (3-oxotetradecanoyl-CoA) (EC 1.1.1.35, 1.1.1.211), encoded by fadN [BSU32840].
- (S)-3-Hydroxytetradecanoyl-CoA => H2O + Trans-Tetradec-2-enoyl-CoA in the cytosol. 3-hydroxyacyl-CoA dehydratase (3-hydroxytetradecanoyl-CoA) (EC 4.2.1.17, 4.2.1.74), encoded by ldeF [BSU18220] or fadB [BSU28540].

Subsystem: Membrane Lipid Metabolism